Achromobacter xylosoxidans AC5204_G1324 (cristalzucsd/Achromobacter_xylosoxidans): Cysteine Metabolism
Organism: Achromobacter xylosoxidans
13 reactions and 31 genes.
The model file names no subsystems; reactions are grouped by the subsystem or pathway that their identifiers have in BiGG, VMH, KEGG or MetaCyc, so a group may be only a fragment of its pathway.

1. Sulfate adenyltransferase (SADT2), EC 2.7.7.4
   ATP + H2O + Sulfate + GTP -> Phosphate + GDP + Diphosphate + Adenosine 5'-phosphosulfate  (cytoplasm)
   Genes: fig|222.462.peg.7576 and fig|222.462.peg.7575
   MetaNetX MNXR104241

2. Adenylyl-sulfate kinase (ADSK), EC 2.7.1.25
   ATP + Adenosine 5'-phosphosulfate -> H+ + ADP + 3'-Phosphoadenylyl sulfate  (cytoplasm)
   Rhea 24155, 24152; KEGG R00509; MetaNetX MNXR95159

3. Phosphoadenylyl-sulfate reductase (thioredoxin) (PAPSR), EC 1.8.4.8
   3'-Phosphoadenylyl sulfate + Reduced thioredoxin -> 2 H+ + Sulfite + Oxidized thioredoxin + Adenosine 3',5'-bisphosphate  (cytoplasm)
   Genes: (fig|222.462.peg.7577 and fig|222.462.peg.7162) or fig|222.462.peg.6216
   KEGG R02021; MetaNetX MNXR102376

4. 3',5'-bisphosphate nucleotidase (BPNT), EC 3.1.3.7, 3.1.3.97
   Adenosine 3',5'-bisphosphate + H2O -> Phosphate + AMP  (cytoplasm)
   Rhea 10041, 10040; KEGG R00188; MetaNetX MNXR96321

5. Sulfite reductase (NADPH2) (SULR), EC 1.8.1.2
   5 H+ + Sulfite + 3 Nicotinamide adenine dinucleotide phosphate - reduced -> Hydrogen sulfide + 3 Nicotinamide adenine dinucleotide phosphate + 3 H2O  (cytoplasm)
   Genes: fig|222.462.peg.2506
   Rhea 13802, 13803; KEGG R00858; MetaNetX MNXR104650

6. Cysteine synthase (CYSS), EC 2.5.1.47, 2.5.1.65
   Hydrogen sulfide + O-Acetyl-L-serine -> Acetate + H+ + L-Cysteine  (cytoplasm)
   Genes: fig|222.462.peg.7602
   Rhea 14829, 14831; KEGG R00897; MetaNetX MNXR97007

7. Cysteine Desulfhydrase (CYSDS), EC 4.4.1.28, 4.4.1.8, 4.4.1.1
   L-Cysteine + H2O -> Ammonium + Hydrogen sulfide + Pyruvate  (cytoplasm)
   Genes: fig|222.462.peg.1759 or fig|222.462.peg.5655 or fig|222.462.peg.5759 or fig|222.462.peg.1985
   Rhea 24932, 24931; KEGG R00782; MetaNetX MNXR96994

8. Cysteine transaminase (CYSTA), EC 2.6.1.3, 2.6.1.1
   2-Oxoglutarate + L-Cysteine -> L-Glutamate + Mercaptopyruvate  (cytoplasm)
   Genes: fig|222.462.peg.1151 or fig|222.462.peg.563 or fig|222.462.peg.6773 or fig|222.462.peg.5519 or fig|222.462.peg.3062 or fig|222.462.peg.4881 or fig|222.462.peg.4543 or fig|222.462.peg.4257 or fig|222.462.peg.3898 or fig|222.462.peg.3898 or fig|222.462.peg.2403 or fig|222.462.peg.1965
   Rhea 17444, 17442; KEGG R00896, R00895; MetaNetX MNXR96990

9. 3-mercaptopyruvate sulfurtransferase (MCPST), EC 2.8.1.2
   Hydrogen cyanide + Mercaptopyruvate -> Thiocyanate + H+ + Pyruvate  (cytoplasm)
   Genes: fig|222.462.peg.7503
   Rhea 21741, 21740; KEGG R03106; MetaNetX MNXR138585

10. Phosphoadenylyl-sulfate reductase (glutaredoxin) (PAPSR2), EC 1.8.4.8
   Glutaredoxin (reduced) + 3'-Phosphoadenylyl sulfate -> 2 H+ + Sulfite + Adenosine 3',5'-bisphosphate + Glutaredoxin (oxidized)  (cytoplasm)
   Genes: (fig|222.462.peg.7577 and fig|222.462.peg.2435) or (fig|222.462.peg.2493 and fig|222.462.peg.7577)
   MetaNetX MNXR102377

11. Serine O-acetyltransferase (SERAT), EC 2.3.1.30
   L-Serine + Acetyl-CoA <-> O-Acetyl-L-serine + Coenzyme A  (cytoplasm)
   Genes: fig|222.462.peg.4154
   Rhea 24560, 24563; KEGG R00586; MetaNetX MNXR104275

12. Alanyl aminopeptidase (cys-gly) (AMPTASECG), EC 3.4.11.2, 3.4.13.18, 3.4.11.23, 3.4.11.1, 3.4.13.-
   Cys Gly + H2O -> L-Cysteine + Glycine  (cytoplasm)
   Genes: fig|222.462.peg.195 or fig|222.462.peg.7391 or fig|222.462.peg.6393 or fig|222.462.peg.5284
   Rhea 28786, 28785; KEGG R00899; MetaNetX MNXR95828

13. D-cysteine desulfhydrase (CYSDDS), EC 4.4.1.15
   D-Cysteine + H2O -> Ammonium + Hydrogen sulfide + Pyruvate  (cytoplasm)
   Genes: fig|222.462.peg.94
   Rhea 11269, 11270; KEGG R01874; MetaNetX MNXR96992